One subsystem of Pseudomonas aeruginosa PA14 (Biobuilder-ai/coculture_Bmeg_Paer), a genome-scale metabolic model of Pseudomonas aeruginosa UCBPP-PA14: 30 reactions and 20 genes.
The model file names no subsystems; reactions are grouped by the subsystem or pathway that their identifiers have in BiGG, VMH, KEGG or MetaCyc, so a group may be only a fragment of its pathway.

1. D-alanine-D-alanine dipeptidase, EC 3.4.13.22
   D-Alanyl-D-alanine + H2O → 2 D-Alanine  (cytosol)
   Genes: PA14_15160

2. Murein D,D-endopeptidase (murein3px4p) (periplasm), EC 3.4.16.4, 3.4.21.-
   H2O + Two disacharide linked murein units, tripeptide crosslinked tetrapeptide (A2pm->D-ala) (middle of chain) → Two linked disacharide tetrapeptide and tripeptide murein units (uncrosslinked, middle of chain)  (periplasm)
   Genes: PA14_24690 or PA14_53020

3. Murein lytic transglycosylase (murein4p3p) (periplasm), EC 3.2.1.-
   Two linked disacharide tetrapeptide and tripeptide murein units (uncrosslinked, middle of chain) → N-Acetyl-D-glucosamine(anhydrous)N-Acetylmuramyl-tripeptide + N-Acetyl-D-glucosamine(anhydrous)N-Acetylmuramyl-tetrapeptide  (periplasm)
   Genes: PA14_12080 or PA14_15720 or PA14_25000 or PA14_41090 or PA14_48520 or PA14_57730

4. N-Acetyl-D-glucosamine(anhydrous)N-Acetylmuramyl-tripeptide amidase (periplasm), EC 3.5.1.28
   N-Acetyl-D-glucosamine(anhydrous)N-Acetylmuramyl-tripeptide + H2O → L-alanine-D-glutamate-meso-2,6-diaminoheptanedioate + N-Acetyl-D-glucosamine(anhydrous)N-Acetylmuramic acid  (periplasm)
   Genes: PA14_65370

5. Tripeptide (LalaDgluMdap) transport via ABC system (periplasm)
   ATP [cytosol] + H2O [cytosol] + L-alanine-D-glutamate-meso-2,6-diaminoheptanedioate [periplasm] → L-alanine-D-glutamate-meso-2,6-diaminoheptanedioate [cytosol] + ADP [cytosol] + H+ [cytosol] + Phosphate [cytosol]
   Genes: PA14_41130 or PA14_41140 or PA14_41150 or PA14_41160

6. UDP-N-acetylmuramate:L-alanyl-gamma-D-glutamyl-meso-diaminopimelate ligase, EC 6.3.2.-
   L-alanine-D-glutamate-meso-2,6-diaminoheptanedioate + ATP + UDP-N-acetylmuramate → ADP + H+ + Phosphate + UDP-N-acetylmuramoyl-L-alanyl-D-gamma-glutamyl-meso-2,6-diaminopimelate  (cytosol)
   Genes: PA14_11845

7. GlcNAc-anhMurNAc transport in via proton symport (periplasm)
   N-Acetyl-D-glucosamine(anhydrous)N-Acetylmuramic acid [periplasm] + H+ [periplasm] → N-Acetyl-D-glucosamine(anhydrous)N-Acetylmuramic acid [cytosol] + H+ [cytosol]
   Genes: PA14_57100

8. N-Acetyl-D-glucosamine(anhydrous)N-Acetylmuramyl beta -1,4-N-acetylglucosaminidase, EC 3.2.1.52
   N-Acetyl-D-glucosamine(anhydrous)N-Acetylmuramic acid + H2O → N-Acetyl-D-glucosamine + 1,6-anhydrous-N-Acetylmuramate  (cytosol)
   Genes: PA14_25195

9. 1,6-anhydrous-N-Acetylmuramate kinase, EC 2.7.1.170
   1,6-anhydrous-N-Acetylmuramate + ATP + H2O → N-acetylmuramate 6-phosphate + ADP + H+  (cytosol)
   Genes: PA14_08520

10. GlcNAc-anhMurNAc tripeptide transport in via proton symport (periplasm)
   N-Acetyl-D-glucosamine(anhydrous)N-Acetylmuramyl-tripeptide [periplasm] + H+ [periplasm] → N-Acetyl-D-glucosamine(anhydrous)N-Acetylmuramyl-tripeptide [cytosol] + H+ [cytosol]
   Genes: PA14_57100

11. N-Acetyl-D-glucosamine(anhydrous)N-Acetylmuramyl-tripeptide amidase
   N-Acetyl-D-glucosamine(anhydrous)N-Acetylmuramyl-tripeptide + H2O → L-alanine-D-glutamate-meso-2,6-diaminoheptanedioate + N-Acetyl-D-glucosamine(anhydrous)N-Acetylmuramic acid  (cytosol)
   Genes: PA14_58670

12. N-Acetyl-D-glucosamine(anhydrous)N-Acetylmuramyl-tripeptide beta -1,4-N-acetylglucosaminidase, EC 3.2.1.52
   N-Acetyl-D-glucosamine(anhydrous)N-Acetylmuramyl-tripeptide + H2O → N-Acetyl-D-glucosamine + 1,6-anhydrous-N-Acetylmuramyl-tripeptide  (cytosol)
   Genes: PA14_25195

13. Anhydrous-N-Acetylmuramyl-tripeptide amidase
   1,6-anhydrous-N-Acetylmuramyl-tripeptide + H2O → L-alanine-D-glutamate-meso-2,6-diaminoheptanedioate + 1,6-anhydrous-N-Acetylmuramate  (cytosol)
   Genes: PA14_58670

14. N-Acetyl-D-glucosamine(anhydrous)N-Acetylmuramyl-tetrapeptide amidase (periplasm), EC 3.5.1.28
   N-Acetyl-D-glucosamine(anhydrous)N-Acetylmuramyl-tetrapeptide + H2O → L-alanine-D-glutamate-meso-2,6-diaminoheptanedioate-D-alanine + N-Acetyl-D-glucosamine(anhydrous)N-Acetylmuramic acid  (periplasm)
   Genes: PA14_65370

15. Tetrapeptide (LalaDgluMdapDala) transport via ABC system (periplasm)
   ATP [cytosol] + H2O [cytosol] + L-alanine-D-glutamate-meso-2,6-diaminoheptanedioate-D-alanine [periplasm] → L-alanine-D-glutamate-meso-2,6-diaminoheptanedioate-D-alanine [cytosol] + ADP [cytosol] + H+ [cytosol] + Phosphate [cytosol]
   Genes: PA14_41130 or PA14_41140 or PA14_41150 or PA14_41160

16. Tetrapeptide L,D-carboxypeptidase, EC 3.4.17.13
   L-alanine-D-glutamate-meso-2,6-diaminoheptanedioate-D-alanine + H2O → L-alanine-D-glutamate-meso-2,6-diaminoheptanedioate + D-Alanine  (cytosol)
   Genes: PA14_68670

17. UDP-N-acetylmuramate:L-alanyl-gamma-D-glutamyl-meso-diaminopimelate-D-alanine ligase, EC 6.3.2.-
   L-alanine-D-glutamate-meso-2,6-diaminoheptanedioate-D-alanine + ATP + UDP-N-acetylmuramate → ADP + H+ + Phosphate + UDP-N-acetylmuramoyl-L-alanyl-D-gamma-glutamyl-meso-2,6-diaminopimelate-D-alanine  (cytosol)
   Genes: PA14_11845

18. UDP-N-acetylmuramoyl-L-alanyl-D-gamma-glutamyl-meso-2,6-diaminopimelate-D-alanine L,D-carboxypeptidase, EC 3.4.17.13
   H2O + UDP-N-acetylmuramoyl-L-alanyl-D-gamma-glutamyl-meso-2,6-diaminopimelate-D-alanine → D-Alanine + UDP-N-acetylmuramoyl-L-alanyl-D-gamma-glutamyl-meso-2,6-diaminopimelate  (cytosol)
   Genes: PA14_68670

19. GlcNAc-anhMurNAc tetrapeptide transport in via proton symport (periplasm)
   N-Acetyl-D-glucosamine(anhydrous)N-Acetylmuramyl-tetrapeptide [periplasm] + H+ [periplasm] → N-Acetyl-D-glucosamine(anhydrous)N-Acetylmuramyl-tetrapeptide [cytosol] + H+ [cytosol]
   Genes: PA14_57100

20. N-Acetyl-D-glucosamine(anhydrous)N-Acetylmuramyl-tetrapeptide amidase
   N-Acetyl-D-glucosamine(anhydrous)N-Acetylmuramyl-tetrapeptide + H2O → L-alanine-D-glutamate-meso-2,6-diaminoheptanedioate-D-alanine + N-Acetyl-D-glucosamine(anhydrous)N-Acetylmuramic acid  (cytosol)
   Genes: PA14_58670

21. N-Acetyl-D-glucosamine(anhydrous)N-Acetylmuramyl-tetrapeptide L,D-carboxypeptidase, EC 3.4.17.13
   N-Acetyl-D-glucosamine(anhydrous)N-Acetylmuramyl-tetrapeptide + H2O → D-Alanine + N-Acetyl-D-glucosamine(anhydrous)N-Acetylmuramyl-tripeptide  (cytosol)
   Genes: PA14_68670

22. N-Acetyl-D-glucosamine(anhydrous)N-Acetylmuramyl-tetrapeptide beta -1,4-N-acetylglucosaminidase, EC 3.2.1.52
   N-Acetyl-D-glucosamine(anhydrous)N-Acetylmuramyl-tetrapeptide + H2O → N-Acetyl-D-glucosamine + 1,6-anhydrous-N-Acetylmuramyl-tetrapeptide  (cytosol)
   Genes: PA14_25195

23. Anhydrous-N-Acetylmuramyl-tetrapeptide amidase
   1,6-anhydrous-N-Acetylmuramyl-tetrapeptide + H2O → L-alanine-D-glutamate-meso-2,6-diaminoheptanedioate-D-alanine + 1,6-anhydrous-N-Acetylmuramate  (cytosol)
   Genes: PA14_58670

24. Anhydrous-N-Acetylmuramyl-tetrapeptide L,D-carboxypeptidase, EC 3.4.17.13
   1,6-anhydrous-N-Acetylmuramyl-tetrapeptide + H2O → D-Alanine + 1,6-anhydrous-N-Acetylmuramyl-tripeptide  (cytosol)
   Genes: PA14_68670

25. Murein D,D-endopeptidase (murein5px4p) (periplasm), EC 3.4.16.4, 3.4.21.-
   H2O + Two disacharide linked murein units, pentapeptide crosslinked tetrapeptide (A2pm->D-ala) (middle of chain) → Two linked disacharide pentapeptide and tetrapeptide murein units (uncrosslinked, middle of chain)  (periplasm)
   Genes: PA14_24690 or PA14_53020

26. Murein D,D-endopeptidase (murein4px4px4p) (periplasm), EC 3.4.16.4, 3.4.21.-
   H2O + Three disacharide linked murein units (tetrapeptide crosslinked tetrapeptide (A2pm->D-ala) & tetrapeptide corsslinked tetrapeptide (A2pm->D-ala)) (middle of chain) → Three disacharide linked murein units (tetrapeptide crosslinked tetrapeptide (A2pm->D-ala), one uncrosslinked tetrapaptide) (middle of chain)  (periplasm)
   Genes: PA14_24690 or PA14_53020

27. Murein lytic transglycosylase (murein4px4p4p) (periplasm), EC 3.2.1.-
   Three disacharide linked murein units (tetrapeptide crosslinked tetrapeptide (A2pm->D-ala), one uncrosslinked tetrapaptide) (middle of chain) → N-Acetyl-D-glucosamine(anhydrous)N-Acetylmuramyl-tetrapeptide + Two disacharide linked murein units, tetrapeptide corsslinked tetrapeptide (A2pm->D-ala) (middle of chain)  (periplasm)
   Genes: PA14_12080 or PA14_15720 or PA14_25000 or PA14_41090 or PA14_48520 or PA14_57730

28. Murein D,D-endopeptidase (murein4px4p) (periplasm), EC 3.4.16.4, 3.4.21.-
   H2O + Two disacharide linked murein units, tetrapeptide corsslinked tetrapeptide (A2pm->D-ala) (middle of chain) → Two linked disacharide tetrapeptide murein units (uncrosslinked, middle of chain)  (periplasm)
   Genes: PA14_24690 or PA14_53020

29. Murein lytic transglycosylase (murein4p4p) (periplasm), EC 3.2.1.-
   Two linked disacharide tetrapeptide murein units (uncrosslinked, middle of chain) → 2 N-Acetyl-D-glucosamine(anhydrous)N-Acetylmuramyl-tetrapeptide  (periplasm)
   Genes: PA14_12080 or PA14_15720 or PA14_25000 or PA14_41090 or PA14_48520 or PA14_57730

30. Murein lytic transglycosylase (murein3p3p) (periplasm), EC 3.2.1.-
   Two linked disacharide tripeptide murein units (uncrosslinked, middle of chain) → 2 N-Acetyl-D-glucosamine(anhydrous)N-Acetylmuramyl-tripeptide  (periplasm)
   Genes: PA14_12080 or PA14_15720 or PA14_25000 or PA14_41090 or PA14_48520 or PA14_57730

Genes: PA14_41130, PA14_41140, PA14_41150, PA14_41160, PA14_68670, PA14_58670, PA14_65370, PA14_25195, PA14_57100, PA14_15160, PA14_08520, PA14_24690, PA14_53020, PA14_12080, PA14_15720, PA14_25000, PA14_41090, PA14_48520, PA14_57730, PA14_11845

Subsystem: Murein Recycling